One subsystem of EMBL GEMs Ochrobactrum anthropi ATCC 49188, a genome-scale metabolic model of Ochrobactrum anthropi ATCC 49188: 25 reactions and 8 genes.
The model file names no subsystems; reactions are grouped by the subsystem or pathway that their identifiers have in BiGG, VMH, KEGG or MetaCyc, so a group may be only a fragment of its pathway.

reaction | equation | compartment | EC | gene rule | PMID
3-methylbutanoic acid transport via diffusion (extracellular to periplasm) | 3-Methylbutanoic acid [extracellular space] <=> 3-Methylbutanoic acid [periplasm] | several | - | IR196_RS16315 [WP_010659932_1] or WP_012090774.1 | -
3OXOADPt LPAREN ex RPAREN | 3-Oxoadipate [extracellular space] <=> 3-Oxoadipate [periplasm] | several | - | - | -
4-Hydroxybenzoate transport (extracellular) | 4-Hydroxybenzoate [extracellular space] <=> 4-Hydroxybenzoate [periplasm] | several | - | IR196_RS16315 [WP_010659932_1] or WP_012090774.1 | -
Arsenate transporter (extracellular to periplasm) | Arsenate [extracellular space] <=> Arsenate [periplasm] | several | - | IR196_RS16315 [WP_010659932_1] or WP_012090774.1 | -
Butanol transport via diffusion (extracellular to periplasm) | Butanol [extracellular space] <=> Butanol [periplasm] | several | - | IR196_RS16315 [WP_010659932_1] or WP_012090774.1 | -
Benzoate transport via diffusion (extracellular to periplasm) | Benzoate [extracellular space] <=> Benzoate [periplasm] | several | - | IR196_RS16315 [WP_010659932_1] or WP_012090774.1 | -
Cromate transport via diffusion (extracellular to periplasm) | Chromate [extracellular space] <=> Chromate [periplasm] | several | - | IR196_RS16315 [WP_010659932_1] or WP_012090774.1 | -
Fatty acid (dodecanoate) transport via facilitated irreversible diffusion (extracellular to periplasm) | Dodecanoate (n-C12:0) [extracellular space] => Dodecanoate (n-C12:0) [periplasm] | several | - | WP_011982837.1 | -
Fe-enterobactin transport via ton system (extracellular) | Fe-enterobactin [extracellular space] + H+ [periplasm] => H+ [cytosol] + Fe-enterobactin [periplasm] | several | - | - | -
Guanine transport via diffusion (extracellular to periplasm) | Guanine [extracellular space] <=> Guanine [periplasm] | several | - | IR196_RS16315 [WP_010659932_1] or WP_012090774.1 | -
Hexadecanoate transport via facilitated irreversible diffusion (extracellular to periplasm) | Hexadecanoate (n-C16:0) [extracellular space] => Hexadecanoate (n-C16:0) [periplasm] | several | - | WP_011982837.1 | -
Hexadecenoate transport via facilitated irreversible diffusion (extracellular to periplasm) | Hexadecenoate (n-C16:1) [extracellular space] => Hexadecenoate (n-C16:1) [periplasm] | several | - | WP_011982837.1 | -
4-hydroxyphenylacetate transport via diffusion (extracellular to periplasm) | 4-Hydroxyphenylacetate [extracellular space] <=> 4-Hydroxyphenylacetate [periplasm] | several | - | WP_040128569.1 | -
KDO(2)-lipid IV A transport via vector (periplasm to extracellular) | KDO(2)-lipid IV(A) [periplasm] => KDO(2)-lipid IV(A) [extracellular space] | several | - | - | -
Octadecanoate transport via facilitated irreversible diffusion (extracellular to periplasm) | Octadecanoate (n-C18:0) [extracellular space] => Octadecanoate (n-C18:0) [periplasm] | several | - | WP_011982837.1 | -
Octadecenoate (n-C18:1) transport via facilitated irreversible diffusion (extracellular to periplasm) | Octadecenoate (n-C18:1) [extracellular space] => Octadecenoate (n-C18:1) [periplasm] | several | - | WP_011982837.1 | -
Oxalate:Formate antiporter (extracellular to periplasm) | Oxalate [extracellular space] <=> Oxalate [periplasm] | several | - | IR196_RS16315 [WP_010659932_1] or WP_012090774.1 | -
Salmochelin S4 Fe III transport via ton system extracellular | H+ [periplasm] + Salmochelin-S4-Fe-III [extracellular space] => H+ [cytosol] + Salmochelin-S4-Fe-III [periplasm] | several | - | - | -
Toluene  outer membrane porin transport | Toluene [extracellular space] <=> Toluene [periplasm] | several | - | IR196_RS16315 [WP_010659932_1] or WP_012090774.1 | -
Tetradecanoate transport via facilitated irreversible diffusion (extracellular to periplasm) | Tetradecanoate (n-C14:0) [extracellular space] => Tetradecanoate (n-C14:0) [periplasm] | several | - | WP_011982837.1 | -
Tetradecenoate transport via facilitated irreversible diffusion (extracellular to periplasm) | Tetradecenoate (n-C14:1) [extracellular space] => Tetradecenoate (n-C14:1) [periplasm] | several | - | WP_011982837.1 | -
Novobiocin transport via diffusion (extracellular to periplasm) | Novobiocin [extracellular space] <=> Novobiocin [periplasm] | several | - | none (spontaneous) | -
Novobiocin transport via TolC system | H+ [periplasm] + Novobiocin [periplasm] => H+ [cytosol] + Novobiocin [extracellular space] | several | - | (IR196_RS11260 [WP_010658198_1] and WP_010658199.1 and IR196_RS14830 [WP_010661296_1]) or (IR196_RS11260 [WP_010658198_1] and IR196_RS14830 [WP_010661296_1] and WP_012093384.1) | -
Rifampin transport via diffusion (extracellular to periplasm) | Rifampin [extracellular space] <=> Rifampin [periplasm] | several | - | none (spontaneous) | -
Rifampin transport via TolC system | H+ [periplasm] + Rifampin [periplasm] => H+ [cytosol] + Rifampin [extracellular space] | several | - | (IR196_RS11260 [WP_010658198_1] and WP_010658199.1 and IR196_RS14830 [WP_010661296_1]) or (IR196_RS11260 [WP_010658198_1] and IR196_RS14830 [WP_010661296_1] and WP_012093384.1) | -

Subsystem: Transport, Outer Membrane